A KEGG organism pathway
Organism: Anaplasma phagocytophilum JM (Prokaryotes > Bacteria > Alphaproteobacteria > Anaplasma)
The steps and any description are KEGG's general ones. This genome's genes are matched to them by orthology.

Reaction sequence 1 (genes listed for only part of it):
1. GTP <=> 2,5-Diamino-6-(5-phospho-D-ribosylamino)pyrimidin-4(3H)-one. GTP + 4 H2O <=> Formate + 2,5-Diamino-6-(5-phospho-D-ribosylamino)pyrimidin-4(3H)-one + 2 Orthophosphate (R00425, EC 3.5.4.25). Catalysed by GTP cyclohydrolase II: WSQ_06165.
2. 2,5-Diamino-6-(5-phospho-D-ribosylamino)pyrimidin-4(3H)-one <=> 5-Amino-6-(5'-phosphoribosylamino)uracil. 2,5-Diamino-6-(5-phospho-D-ribosylamino)pyrimidin-4(3H)-one + H2O <=> 5-Amino-6-(5'-phosphoribosylamino)uracil + Ammonia (R03459, EC 3.5.4.26). Catalysed by diaminohydroxyphosphoribosylaminopyrimidine deaminase / 5-amino-6-(5-phosphoribosylamino)uracil reductase: WSQ_00170.
3. 5-Amino-6-(5'-phosphoribosylamino)uracil <=> 5-Amino-6-(5'-phospho-D-ribitylamino)uracil. 5-Amino-6-(5'-phospho-D-ribitylamino)uracil + NADP+ <=> 5-Amino-6-(5'-phosphoribosylamino)uracil + NADPH + H+ (R03458, EC 1.1.1.193). Catalysed by diaminohydroxyphosphoribosylaminopyrimidine deaminase / 5-amino-6-(5-phosphoribosylamino)uracil reductase: WSQ_00170.
4. 5-Amino-6-(5'-phospho-D-ribitylamino)uracil <=> 5-Amino-6-(1-D-ribitylamino)uracil. Reaction R07280. No gene is listed for this step.
5. New starting compound: D-Ribulose 5-phosphate <=> L-3,4-Dihydroxybutan-2-one 4-phosphate. D-Ribulose 5-phosphate <=> L-3,4-Dihydroxybutan-2-one 4-phosphate + Formate (R07281, EC 4.1.99.12). Catalysed by 3,4-dihydroxy 2-butanone 4-phosphate synthase: WSQ_06235.
6. 5-Amino-6-(1-D-ribitylamino)uracil + L-3,4-Dihydroxybutan-2-one 4-phosphate <=> 6,7-Dimethyl-8-(D-ribityl)lumazine. 5-Amino-6-(1-D-ribitylamino)uracil + L-3,4-Dihydroxybutan-2-one 4-phosphate <=> 6,7-Dimethyl-8-(D-ribityl)lumazine + 2 H2O + Orthophosphate (R04457, EC 2.5.1.78). Catalysed by 6,7-dimethyl-8-ribityllumazine synthase: WSQ_02600.
7. 6,7-Dimethyl-8-(D-ribityl)lumazine <=> Riboflavin. 2 6,7-Dimethyl-8-(D-ribityl)lumazine <=> Riboflavin + 5-Amino-6-(1-D-ribitylamino)uracil (R00066, EC 2.5.1.9). Catalysed by riboflavin synthase: WSQ_00525.
8. Riboflavin <=> FMN. ATP + Riboflavin <=> ADP + FMN (R00549, EC 2.7.1.26). Catalysed by riboflavin kinase / FMN adenylyltransferase: WSQ_05410.
9. FMN <=> FAD. ATP + FMN <=> Diphosphate + FAD (R00161, EC 2.7.7.2). Catalysed by riboflavin kinase / FMN adenylyltransferase: WSQ_05410.

Reaction sequence 2 (genes listed for only part of it):
1. Chorismate <=> 4-Hydroxybenzoate. Reaction R01302. No gene is listed for this step.
2. 4-Hydroxybenzoate + all-trans-Polyprenyl diphosphate <=> 4-Hydroxy-3-polyprenylbenzoate. all-trans-Polyprenyl diphosphate + 4-Hydroxybenzoate <=> 4-Hydroxy-3-polyprenylbenzoate + Diphosphate (R05000, EC 2.5.1.39). Catalysed by 4-hydroxybenzoate polyprenyltransferase: WSQ_01485.
3. 4-Hydroxy-3-polyprenylbenzoate <=> 2-Polyprenylphenol. 2-Polyprenylphenol + CO2 <=> 4-Hydroxy-3-polyprenylbenzoate (R04985, EC 4.1.1.98). Catalysed by 4-hydroxy-3-polyprenylbenzoate decarboxylase: WSQ_06360; flavin prenyltransferase: WSQ_03525.
4. 2-Polyprenylphenol <=> 2-Polyprenyl-6-hydroxyphenol. Reaction R08768. No gene is listed for this step.
5. 2-Polyprenyl-6-hydroxyphenol <=> 2-Polyprenyl-6-methoxyphenol. 2-Polyprenyl-6-hydroxyphenol + S-Adenosyl-L-methionine <=> 2-Polyprenyl-6-methoxyphenol + S-Adenosyl-L-homocysteine (R08769, EC 2.1.1.222). Catalysed by 2-polyprenyl-6-hydroxyphenyl methylase / 3-demethylubiquinone-9 3-methyltransferase: WSQ_02875.
6. 2-Polyprenyl-6-methoxyphenol <=> 2-Methoxy-6-all-trans-polyprenyl-1,4-benzoquinol. 2-Polyprenyl-6-methoxyphenol + Oxygen <=> 2-Methoxy-6-all-trans-polyprenyl-1,4-benzoquinol + H2O (R12658, EC 1.14.13.-). Catalysed by 2-octaprenyl-6-methoxyphenol hydroxylase: WSQ_00050.
7. 2-Methoxy-6-all-trans-polyprenyl-1,4-benzoquinol <=> 5-Methoxy-2-methyl-3-(all-trans-polyprenyl)benzene-1,4-diol. S-Adenosyl-L-methionine + 2-Methoxy-6-all-trans-polyprenyl-1,4-benzoquinol <=> S-Adenosyl-L-homocysteine + 5-Methoxy-2-methyl-3-(all-trans-polyprenyl)benzene-1,4-diol (R09737, EC 2.1.1.201). Catalysed by demethylmenaquinone methyltransferase / 2-methoxy-6-polyprenyl-1,4-benzoquinol methylase: WSQ_04960.
8. 5-Methoxy-2-methyl-3-(all-trans-polyprenyl)benzene-1,4-diol <=> 3-Demethylubiquinol. 5-Methoxy-2-methyl-3-(all-trans-polyprenyl)benzene-1,4-diol + Reduced acceptor + Oxygen <=> 3-Demethylubiquinol + Acceptor + H2O (R12067, EC 1.14.99.60). Catalysed by 3-demethoxyubiquinol 3-hydroxylase: WSQ_04180.
9. 3-Demethylubiquinol <=> Ubiquinol. S-Adenosyl-L-methionine + 3-Demethylubiquinol <=> S-Adenosyl-L-homocysteine + Ubiquinol (R12657, EC 2.1.1.64). Catalysed by 2-polyprenyl-6-hydroxyphenyl methylase / 3-demethylubiquinone-9 3-methyltransferase: WSQ_02875.

Reaction sequence 3 (genes listed for only part of it):
1. D-Glyceraldehyde 3-phosphate + Pyruvate <=> 1-Deoxy-D-xylulose 5-phosphate. Reaction R05636. No gene is listed for this step.
2. 1-Deoxy-D-xylulose 5-phosphate <=> 2-C-Methyl-D-erythritol 4-phosphate. 2-C-Methyl-D-erythritol 4-phosphate + NADP+ <=> 1-Deoxy-D-xylulose 5-phosphate + NADPH + H+ (R05688, EC 1.1.1.267). Catalysed by 1-deoxy-D-xylulose-5-phosphate reductoisomerase: WSQ_02150.
3. 2-C-Methyl-D-erythritol 4-phosphate <=> 4-(Cytidine 5'-diphospho)-2-C-methyl-D-erythritol. 2-C-Methyl-D-erythritol 4-phosphate + CTP <=> 4-(Cytidine 5'-diphospho)-2-C-methyl-D-erythritol + Diphosphate (R05633, EC 2.7.7.60). Catalysed by 2-C-methyl-D-erythritol 4-phosphate cytidylyltransferase: WSQ_05970.
4. 4-(Cytidine 5'-diphospho)-2-C-methyl-D-erythritol <=> 2-Phospho-4-(cytidine 5'-diphospho)-2-C-methyl-D-erythritol. 4-(Cytidine 5'-diphospho)-2-C-methyl-D-erythritol + ATP <=> 2-Phospho-4-(cytidine 5'-diphospho)-2-C-methyl-D-erythritol + ADP (R05634, EC 2.7.1.148). Catalysed by 4-diphosphocytidyl-2-C-methyl-D-erythritol kinase: WSQ_02750.
5. 2-Phospho-4-(cytidine 5'-diphospho)-2-C-methyl-D-erythritol <=> 2-C-Methyl-D-erythritol 2,4-cyclodiphosphate. 2-Phospho-4-(cytidine 5'-diphospho)-2-C-methyl-D-erythritol <=> 2-C-Methyl-D-erythritol 2,4-cyclodiphosphate + CMP (R05637, EC 4.6.1.12). Catalysed by 2-C-methyl-D-erythritol 2,4-cyclodiphosphate synthase: WSQ_05965.
6. 2-C-Methyl-D-erythritol 2,4-cyclodiphosphate <=> 1-Hydroxy-2-methyl-2-butenyl 4-diphosphate. 2-C-Methyl-D-erythritol 2,4-cyclodiphosphate + 2 Reduced ferredoxin <=> 1-Hydroxy-2-methyl-2-butenyl 4-diphosphate + H2O + 2 Oxidized ferredoxin (R08689, EC 1.17.7.1). Catalysed by (E)-4-hydroxy-3-methylbut-2-enyl-diphosphate synthase: ispG (WSQ_02160). Alternatively: 1-Hydroxy-2-methyl-2-butenyl 4-diphosphate + H2O + Oxidized flavodoxin <=> 2-C-Methyl-D-erythritol 2,4-cyclodiphosphate + Reduced flavodoxin (R10859, EC 1.17.7.3). Catalysed by (E)-4-hydroxy-3-methylbut-2-enyl-diphosphate synthase: ispG.
7. 1-Hydroxy-2-methyl-2-butenyl 4-diphosphate <=> Isopentenyl diphosphate. 1-Hydroxy-2-methyl-2-butenyl 4-diphosphate + 2 Reduced ferredoxin + 2 H+ <=> Isopentenyl diphosphate + 2 Oxidized ferredoxin + H2O (R05884, EC 1.17.7.4). Catalysed by 4-hydroxy-3-methylbut-2-en-1-yl diphosphate reductase: WSQ_01840.
8. Isopentenyl diphosphate <=> Dimethylallyl diphosphate. Reaction R01123. No gene is listed for this step.

Reaction sequence 4 (genes listed for only part of it):
1. Glycine <=> 5-Aminolevulinate. Succinyl-CoA + Glycine <=> 5-Aminolevulinate + CoA + CO2 (R00830, EC 2.3.1.37). Catalysed by 5-aminolevulinate synthase: WSQ_05805.
2. 5-Aminolevulinate <=> Porphobilinogen. 2 5-Aminolevulinate <=> Porphobilinogen + 2 H2O (R00036, EC 4.2.1.24). Catalysed by porphobilinogen synthase: WSQ_03940.
3. Porphobilinogen <=> Hydroxymethylbilane. 4 Porphobilinogen + H2O <=> Hydroxymethylbilane + 4 Ammonia (R00084, EC 2.5.1.61). Catalysed by hydroxymethylbilane synthase: WSQ_03510.
4. Hydroxymethylbilane <=> Uroporphyrinogen III. Hydroxymethylbilane <=> Uroporphyrinogen III + H2O (R03165, EC 4.2.1.75). Catalysed by uroporphyrinogen-III synthase: WSQ_01705.
5. Uroporphyrinogen III <=> Coproporphyrinogen III. Uroporphyrinogen III <=> Coproporphyrinogen III + 4 CO2 (R03197, EC 4.1.1.37). Catalysed by uroporphyrinogen decarboxylase: WSQ_00100.
6. Coproporphyrinogen III <=> Protoporphyrinogen IX. Coproporphyrinogen III + Oxygen <=> Protoporphyrinogen IX + 2 CO2 + 2 H2O (R03220, EC 1.3.3.3). Catalysed by coproporphyrinogen III oxidase: WSQ_02065.
7. Protoporphyrinogen IX <=> Protoporphyrin. Reaction R03222. No gene is listed for this step.
8. Protoporphyrin <=> Heme. Protoporphyrin + Fe2+ <=> Heme + 2 H+ (R00310, EC 4.98.1.1). Catalysed by protoporphyrin/coproporphyrin ferrochelatase: WSQ_01245.

Reaction sequence 5 (genes listed for only part of it):
1. Acetyl-CoA + Oxaloacetate <=> Citrate. Citrate + CoA <=> Acetyl-CoA + H2O + Oxaloacetate (R00351, EC 2.3.3.1). Catalysed by citrate synthase: gltA (WSQ_05750).
2. Citrate <=> cis-Aconitate. Citrate <=> cis-Aconitate + H2O (R01325, EC 4.2.1.3). Catalysed by aconitate hydratase A / 2-methylisocitrate dehydratase: acnA (WSQ_05185).
3. cis-Aconitate <=> Isocitrate. Isocitrate <=> cis-Aconitate + H2O (R01900, EC 4.2.1.3). Catalysed by aconitate hydratase A / 2-methylisocitrate dehydratase: acnA.
4. Isocitrate <=> Glyoxylate. Reaction R00479. No gene is listed for this step.
5. Acetyl-CoA + Glyoxylate => (S)-Malate. Reaction R00472 or R00473 then R10612. No gene is listed for this step.
6. (S)-Malate <=> Oxaloacetate. (S)-Malate + NAD+ <=> Oxaloacetate + NADH + H+ (R00342, EC 1.1.1.37). Catalysed by malate dehydrogenase: WSQ_02985.

Reaction sequence 6 (genes listed for only part of it):
1. Dimethylallyl diphosphate + Isopentenyl diphosphate <=> Geranyl diphosphate. Dimethylallyl diphosphate + Isopentenyl diphosphate <=> Diphosphate + Geranyl diphosphate (R01658, EC 2.5.1.1). Catalysed by farnesyl diphosphate synthase: WSQ_01570.
2. Geranyl diphosphate + Isopentenyl diphosphate <=> trans,trans-Farnesyl diphosphate. Geranyl diphosphate + Isopentenyl diphosphate <=> Diphosphate + trans,trans-Farnesyl diphosphate (R02003, EC 2.5.1.10). Catalysed by farnesyl diphosphate synthase: WSQ_01570.
3. trans,trans-Farnesyl diphosphate + Isopentenyl diphosphate <=> Geranylgeranyl diphosphate. Reaction R02061. No gene is listed for this step.

Further reactions:
trans-Anhydromevalonate 5-phosphate <=> Isopentenyl phosphate. trans-Anhydromevalonate 5-phosphate <=> Isopentenyl phosphate + CO2 (R12895, EC 4.1.1.126). Catalysed by flavin prenyltransferase: WSQ_03525.
2-Phosphoglycolate <=> Glycolate. 2-Phosphoglycolate + H2O <=> Glycolate + Orthophosphate (R01334, EC 3.1.3.18). Catalysed by phosphoglycolate phosphatase: WSQ_00895.
Glycine <=> L-Serine. 5,10-Methylenetetrahydrofolate + Glycine + H2O <=> Tetrahydrofolate + L-Serine (R00945, EC 2.1.2.1). Catalysed by glycine hydroxymethyltransferase: WSQ_00755.
Glycine <=> Ammonia. Glycine + Tetrahydrofolate + NAD+ <=> 5,10-Methylenetetrahydrofolate + Ammonia + CO2 + NADH + H+ (R01221, EC 1.4.1.27). Catalysed by dihydrolipoyl dehydrogenase: WSQ_00310, WSQ_01910.
Demethylmenaquinol <=> Menaquinol. Demethylmenaquinol + S-Adenosyl-L-methionine <=> Menaquinol + S-Adenosyl-L-homocysteine (R09736, EC 2.1.1.163). Catalysed by demethylmenaquinone methyltransferase / 2-methoxy-6-polyprenyl-1,4-benzoquinol methylase: WSQ_04960.
Anthraniloyl-CoA <=> 2-Methylquinolin-4-ol. Anthraniloyl-CoA + 2 Malonyl-CoA <=> 2-Methylquinolin-4-ol + 3 CO2 + 3 CoA (R12049, EC 2.3.1.-). Catalysed by acyl carrier protein: WSQ_04280.
4-Phospho-L-aspartate <=> L-Aspartate 4-semialdehyde. L-Aspartate 4-semialdehyde + Orthophosphate + NADP+ <=> 4-Phospho-L-aspartate + NADPH + H+ (R02291, EC 1.2.1.11). Catalysed by aspartate-semialdehyde dehydrogenase: WSQ_06300.
Shikimate 3-phosphate <=> 5-O-(1-Carboxyvinyl)-3-phosphoshikimate. Phosphoenolpyruvate + Shikimate 3-phosphate <=> Orthophosphate + 5-O-(1-Carboxyvinyl)-3-phosphoshikimate (R03460, EC 2.5.1.19). Catalysed by 3-phosphoshikimate 1-carboxyvinyltransferase: WSQ_04620.
Ammonia <=> L-Glutamine. ATP + L-Glutamate + Ammonia <=> ADP + Orthophosphate + L-Glutamine (R00253, EC 6.3.1.2). Catalysed by glutamine synthetase: WSQ_04900, glnA (WSQ_05820).
L-Glutamine <=> Carbamoyl phosphate. 2 ATP + L-Glutamine + HCO3- + H2O <=> 2 ADP + Orthophosphate + L-Glutamate + Carbamoyl phosphate (R00575, EC 6.3.5.5). Catalysed by carbamoyl-phosphate synthase large subunit: WSQ_01190; carbamoyl-phosphate synthase small subunit: WSQ_01850.
Phenylpyruvate <=> L-Phenylalanine. L-Phenylalanine + 2-Oxoglutarate <=> Phenylpyruvate + L-Glutamate (R00694, EC 2.6.1.1). Catalysed by aspartate aminotransferase: WSQ_03130.
L-Glutamate + L-Cysteine => gamma-L-Glutamyl-L-cysteine. ATP + L-Glutamate + L-Cysteine <=> ADP + Orthophosphate + gamma-L-Glutamyl-L-cysteine (R00894, EC 6.3.2.2). Catalysed by glutamate---cysteine ligase: WSQ_05745.
trans,trans-Farnesyl diphosphate <=> all-trans-Octaprenyl diphosphate. trans,trans-Farnesyl diphosphate + 5 Isopentenyl diphosphate <=> all-trans-Octaprenyl diphosphate + 5 Diphosphate (R09248, EC 2.5.1.90). Catalysed by octaprenyl-diphosphate synthase: WSQ_05825.
Acyl-carrier protein + Malonyl-CoA <=> Malonyl-[acyl-carrier protein]. Malonyl-CoA + Acyl-carrier protein <=> CoA + Malonyl-[acyl-carrier protein] (R01626, EC 2.3.1.39). Catalysed by [acyl-carrier-protein] S-malonyltransferase: WSQ_00450.
Malonyl-CoA <=> Dodecanoyl-[acyl-carrier protein]. Malonyl-CoA + Acetyl-CoA <=> Dodecanoyl-[acyl-carrier protein] (R11671). Catalysed by 3-oxoacyl-[acyl-carrier protein] reductase: WSQ_03160; enoyl-[acyl-carrier protein] reductase I: WSQ_02310; [acyl-carrier-protein] S-malonyltransferase: WSQ_00450.
L-Aspartate <=> Oxaloacetate. L-Aspartate + 2-Oxoglutarate <=> Oxaloacetate + L-Glutamate (R00355, EC 2.6.1.1). Catalysed by aspartate aminotransferase: WSQ_03130.
Glycerone phosphate <=> sn-Glycerol 1-phosphate. sn-Glycerol 1-phosphate + NAD+ <=> Glycerone phosphate + NADH + H+ (R05679, EC 1.1.1.261). Catalysed by glycerol-1-phosphate dehydrogenase [NAD(P)+]: WSQ_05560.
Glycerone phosphate <=> sn-Glycerol 1-phosphate. sn-Glycerol 1-phosphate + NADP+ <=> Glycerone phosphate + NADPH + H+ (R05680, EC 1.1.1.261). Catalysed by glycerol-1-phosphate dehydrogenase [NAD(P)+]: WSQ_05560.
Pyruvate <=> Acetyl-CoA. Pyruvate + CoA + NAD+ <=> Acetyl-CoA + CO2 + NADH + H+ (R00209, EC 1.2.1.104). Catalysed by pyruvate dehydrogenase E1 component subunit alpha: WSQ_00405; pyruvate dehydrogenase E1 component subunit beta: WSQ_06115; dihydrolipoyl dehydrogenase: WSQ_00310, WSQ_01910; pyruvate dehydrogenase E2 component (dihydrolipoyllysine-residue acetyltransferase): WSQ_05875.
4-Coumarate <=> 4-Hydroxystyrene. 4-Coumarate <=> 4-Hydroxystyrene + CO2 (R02952, EC 4.1.1.102). Catalysed by flavin prenyltransferase: WSQ_03525.
L-Tyrosine <=> 3-(4-Hydroxyphenyl)pyruvate. L-Tyrosine + 2-Oxoglutarate <=> 3-(4-Hydroxyphenyl)pyruvate + L-Glutamate (R00734, EC 2.6.1.1). Catalysed by aspartate aminotransferase: WSQ_03130.
Dimethylallyl diphosphate <=> tRNA containing 6-isopentenyladenosine. Dimethylallyl diphosphate + tRNA adenine <=> Diphosphate + tRNA containing 6-isopentenyladenosine (R01122, EC 2.5.1.75). Catalysed by tRNA dimethylallyltransferase: WSQ_02095.
Dimethylallyl diphosphate <=> 1-Hydroxy-2-methyl-2-butenyl 4-diphosphate. Dimethylallyl diphosphate + 2 Oxidized ferredoxin + H2O <=> 1-Hydroxy-2-methyl-2-butenyl 4-diphosphate + 2 Reduced ferredoxin + 2 H+ (R08210, EC 1.17.7.4). Catalysed by 4-hydroxy-3-methylbut-2-en-1-yl diphosphate reductase: WSQ_01840.
2-Oxoglutarate <=> Succinyl-CoA. 2-Oxoglutarate + CoA + NAD+ <=> Succinyl-CoA + CO2 + NADH + H+ (R08549, EC 1.2.1.105). Catalysed by 2-oxoglutarate dehydrogenase E1 component: sucA (WSQ_03985); dihydrolipoyl dehydrogenase: WSQ_00310, WSQ_01910; 2-oxoglutarate dehydrogenase E2 component (dihydrolipoamide succinyltransferase): WSQ_05585.
N-Acetyl-L-glutamate <=> N-Acetyl-L-glutamate 5-phosphate. ATP + N-Acetyl-L-glutamate <=> ADP + N-Acetyl-L-glutamate 5-phosphate (R02649, EC 2.7.2.8). Catalysed by acetylglutamate kinase: WSQ_02060.
Uroporphyrinogen I <=> Coproporphyrinogen I. Uroporphyrinogen I <=> Coproporphyrinogen I + 4 CO2 (R04972, EC 4.1.1.37). Catalysed by uroporphyrinogen decarboxylase: WSQ_00100.
Heme <=> Heme O. Heme + H2O + trans,trans-Farnesyl diphosphate <=> Heme O + Diphosphate (R07411, EC 2.5.1.141). Catalysed by heme o synthase: WSQ_05030.
Heme O <=> Heme A. Heme O + H2O + 2 Acceptor <=> Heme A + 2 Reduced acceptor (R07412, EC 1.17.99.9). Catalysed by heme a synthase: WSQ_00610.
3-Phospho-D-glycerate <=> 3-Phospho-D-glyceroyl phosphate. ATP + 3-Phospho-D-glycerate <=> ADP + 3-Phospho-D-glyceroyl phosphate (R01512, EC 2.7.2.3). Catalysed by phosphoglycerate kinase: WSQ_06175.
2-Phospho-D-glycerate <=> Phosphoenolpyruvate. 2-Phospho-D-glycerate <=> Phosphoenolpyruvate + H2O (R00658, EC 4.2.1.11). Catalysed by enolase 1/2/3: eno (WSQ_03295).
2-Phospho-D-glycerate <=> 3-Phospho-D-glycerate (R01518, EC 5.4.2.12). Catalysed by 2,3-bisphosphoglycerate-independent phosphoglycerate mutase: WSQ_01890.
Ammonia <=> L-Glutamine. L-Glutamine + H2O <=> L-Glutamate + Ammonia (R00256, EC 3.5.1.2, 6.3.5.5). Catalysed by carbamoyl-phosphate synthase large subunit: WSQ_01190; carbamoyl-phosphate synthase small subunit: WSQ_01850; phosphoribosylformylglycinamidine synthase subunit PurQ / glutaminase: WSQ_01070.
L-Proline <=> (S)-1-Pyrroline-5-carboxylate. L-Proline + Quinone <=> (S)-1-Pyrroline-5-carboxylate + Hydroquinone (R01253, EC 1.5.5.2). Catalysed by RHH-type transcriptional regulator, proline utilization regulon repressor / proline dehydrogenase / delta 1-pyrroline-5-carboxylate dehydrogenase: WSQ_03165.
CDP-diacylglycerol <=> Phosphatidylserine. CDP-diacylglycerol + L-Serine <=> CMP + Phosphatidylserine (R01800, EC 2.7.8.8). Catalysed by CDP-diacylglycerol---serine O-phosphatidyltransferase: WSQ_02620.
Phosphatidylserine <=> Phosphatidylethanolamine. Phosphatidylserine <=> Phosphatidylethanolamine + CO2 (R02055, EC 4.1.1.65). Catalysed by phosphatidylserine decarboxylase: WSQ_02625.
Phosphatidate <=> CDP-diacylglycerol. CTP + Phosphatidate <=> Diphosphate + CDP-diacylglycerol (R01799, EC 2.7.7.41). Catalysed by phosphatidate cytidylyltransferase: WSQ_00575.
Phosphatidate <=> 1-Acyl-sn-glycerol 3-phosphate. Phosphatidate + CoA <=> 1-Acyl-sn-glycerol 3-phosphate + Acyl-CoA (R02241, EC 2.3.1.51). Catalysed by 1-acyl-sn-glycerol-3-phosphate acyltransferase: WSQ_06415.
ADP <=> ATP. ATP + NDP <=> ADP + Nucleoside triphosphate (R00331, EC 2.7.4.6). Catalysed by nucleoside-diphosphate kinase: ndk (WSQ_05680).
sn-Glycerol 3-phosphate <=> Glycerone phosphate. sn-Glycerol 3-phosphate + NAD+ <=> Glycerone phosphate + NADH + H+ (R00842, EC 1.1.1.94). Catalysed by glycerol-3-phosphate dehydrogenase (NAD(P)+): WSQ_00950.
sn-Glycerol 3-phosphate <=> Glycerone phosphate. sn-Glycerol 3-phosphate + NADP+ <=> Glycerone phosphate + NADPH + H+ (R00844, EC 1.1.1.94). Catalysed by glycerol-3-phosphate dehydrogenase (NAD(P)+): WSQ_00950.
sn-Glycerol 3-phosphate <=> 1-Acyl-sn-glycerol 3-phosphate. Acyl phosphate + sn-Glycerol 3-phosphate <=> 1-Acyl-sn-glycerol 3-phosphate + Orthophosphate (R12241, EC 2.3.1.275). Catalysed by acyl phosphate:glycerol-3-phosphate acyltransferase: WSQ_00085.
D-Ribulose 5-phosphate <=> D-Xylulose 5-phosphate (R01529, EC 5.1.3.1). Catalysed by ribulose-phosphate 3-epimerase: WSQ_00010.
2-Polyprenyl-6-methoxyphenol <=> 2-Polyprenyl-6-methoxy-1,4-benzoquinone. 2-Polyprenyl-6-methoxyphenol + Oxygen <=> 2-Polyprenyl-6-methoxy-1,4-benzoquinone + H2O (R08773, EC 1.14.13.-). Catalysed by 2-octaprenyl-6-methoxyphenol hydroxylase: WSQ_00050.
2-Polyprenyl-6-methoxy-1,4-benzoquinone <=> 2-Polyprenyl-3-methyl-6-methoxy-1,4-benzoquinone. 2-Polyprenyl-6-methoxy-1,4-benzoquinone + S-Adenosyl-L-methionine <=> 2-Polyprenyl-3-methyl-6-methoxy-1,4-benzoquinone + S-Adenosyl-L-homocysteine (R08774). Catalysed by demethylmenaquinone methyltransferase / 2-methoxy-6-polyprenyl-1,4-benzoquinol methylase: WSQ_04960.
2-Polyprenyl-3-methyl-6-methoxy-1,4-benzoquinone <=> 2-Polyprenyl-3-methyl-5-hydroxy-6-methoxy-1,4-benzoquinone. 2-Polyprenyl-3-methyl-6-methoxy-1,4-benzoquinone + Reduced acceptor + Oxygen <=> 2-Polyprenyl-3-methyl-5-hydroxy-6-methoxy-1,4-benzoquinone + Acceptor + H2O (R08775, EC 1.14.13.-). Catalysed by 3-demethoxyubiquinol 3-hydroxylase: WSQ_04180.
D-Fructose 1,6-bisphosphate <=> Glycerone phosphate + D-Glyceraldehyde 3-phosphate (R01068, EC 4.1.2.13). Catalysed by fructose-bisphosphate aldolase, class I: WSQ_05880.
D-Glyceraldehyde 3-phosphate <=> Glycerone phosphate (R01015, EC 5.3.1.1). Catalysed by triosephosphate isomerase (TIM): WSQ_02960.
D-Glyceraldehyde 3-phosphate <=> 3-Phospho-D-glyceroyl phosphate. D-Glyceraldehyde 3-phosphate + Orthophosphate + NAD+ <=> 3-Phospho-D-glyceroyl phosphate + NADH + H+ (R01061, EC 1.2.1.12). Catalysed by glyceraldehyde 3-phosphate dehydrogenase (phosphorylating): gapA (WSQ_06315).
D-Glyceraldehyde 3-phosphate + D-Fructose 6-phosphate <=> D-Erythrose 4-phosphate + D-Xylulose 5-phosphate. D-Fructose 6-phosphate + D-Glyceraldehyde 3-phosphate <=> D-Erythrose 4-phosphate + D-Xylulose 5-phosphate (R01067, EC 2.2.1.1). Catalysed by transketolase: WSQ_01620.
D-Glyceraldehyde 3-phosphate + Sedoheptulose 7-phosphate <=> D-Xylulose 5-phosphate + D-Ribose 5-phosphate. Sedoheptulose 7-phosphate + D-Glyceraldehyde 3-phosphate <=> D-Ribose 5-phosphate + D-Xylulose 5-phosphate (R01641, EC 2.2.1.1). Catalysed by transketolase: WSQ_01620.
D-Ribose 5-phosphate <=> 5-Phospho-alpha-D-ribose 1-diphosphate. ATP + D-Ribose 5-phosphate <=> AMP + 5-Phospho-alpha-D-ribose 1-diphosphate (R01049, EC 2.7.6.1). Catalysed by ribose-phosphate pyrophosphokinase: WSQ_05155.
D-Ribose 5-phosphate <=> D-Ribulose 5-phosphate (R01056, EC 5.3.1.6). Catalysed by ribose 5-phosphate isomerase B: WSQ_03055.
D-Glyceraldehyde 3-phosphate + Sedoheptulose 7-phosphate <=> D-Erythrose 4-phosphate + D-Fructose 6-phosphate. Sedoheptulose 7-phosphate + D-Glyceraldehyde 3-phosphate <=> D-Erythrose 4-phosphate + D-Fructose 6-phosphate (R08575, EC 2.2.1.2). Catalysed by transaldolase: WSQ_02405.
D-Fructose 6-phosphate <=> D-Fructose 1,6-bisphosphate. D-Fructose 1,6-bisphosphate + H2O <=> D-Fructose 6-phosphate + Orthophosphate (R00762, EC 3.1.3.11). Catalysed by fructose-1,6-bisphosphatase II: glpX (WSQ_01060).
2-Oxoadipate <=> Glutaryl-CoA. 2-Oxoadipate + CoA + NAD+ <=> Glutaryl-CoA + CO2 + NADH + H+ (R01933, EC 1.2.1.-). Catalysed by dihydrolipoyl dehydrogenase: WSQ_00310, WSQ_01910; 2-oxoglutarate dehydrogenase E2 component (dihydrolipoamide succinyltransferase): WSQ_05585.
Propanoyl-CoA <=> (S)-Methylmalonyl-CoA. ATP + Propanoyl-CoA + HCO3- <=> ADP + Orthophosphate + (S)-Methylmalonyl-CoA (R01859, EC 6.4.1.3). Catalysed by propionyl-CoA carboxylase alpha subunit: WSQ_01750; propionyl-CoA carboxylase beta subunit: WSQ_02035.
Isocitrate <=> Oxalosuccinate. Isocitrate + NADP+ <=> Oxalosuccinate + NADPH + H+ (R01899, EC 1.1.1.42). Catalysed by isocitrate dehydrogenase: WSQ_05440.
Oxalosuccinate <=> 2-Oxoglutarate. Oxalosuccinate <=> 2-Oxoglutarate + CO2 (R00268, EC 1.1.1.42). Catalysed by isocitrate dehydrogenase: WSQ_05440.
(S)-Malate <=> Fumarate. (S)-Malate <=> Fumarate + H2O (R01082, EC 4.2.1.2). Catalysed by fumarate hydratase, class II: fumC (WSQ_01180).
1D-myo-Inositol 3-phosphate <=> myo-Inositol. 1D-myo-Inositol 3-phosphate + H2O <=> myo-Inositol + Orthophosphate (R01187, EC 3.1.3.25). Catalysed by myo-inositol-1(or 4)-monophosphatase: WSQ_02645.
Succinate <=> Succinyl-CoA. ATP + Succinate + CoA <=> ADP + Orthophosphate + Succinyl-CoA (R00405, EC 6.2.1.5). Catalysed by succinyl-CoA synthetase alpha subunit: WSQ_04865; succinyl-CoA synthetase beta subunit: sucC (WSQ_04860).
Succinate <=> Fumarate. Quinone + Succinate <=> Hydroquinone + Fumarate (R02164, EC 1.3.5.1). Catalysed by succinate dehydrogenase iron-sulfur subunit: sdhB (WSQ_00775), sdhB (WSQ_00790); succinate dehydrogenase cytochrome b subunit: WSQ_04610; succinate dehydrogenase membrane anchor subunit: WSQ_04605.
Fe-coproporphyrin III <=> Coproporphyrin III. Fe-coproporphyrin III + 2 H+ <=> Coproporphyrin III + Fe2+ (R11329, EC 4.99.1.9). Catalysed by protoporphyrin/coproporphyrin ferrochelatase: WSQ_01245.
Aminofructose 6-phosphate <=> Iminoerythrose 4-phosphate. Aminofructose 6-phosphate + D-Ribose 5-phosphate <=> Iminoerythrose 4-phosphate + Sedoheptulose 7-phosphate (R06590, EC 2.2.1.1). Catalysed by transketolase: WSQ_01620.
AMP <=> ADP. ATP + AMP <=> 2 ADP (R00127, EC 2.7.4.3). Catalysed by adenylate kinase: WSQ_01425.
IMP <=> 1-(5'-Phosphoribosyl)-5-formamido-4-imidazolecarboxamide. IMP + H2O <=> 1-(5'-Phosphoribosyl)-5-formamido-4-imidazolecarboxamide (R01127, EC 3.5.4.10). Catalysed by phosphoribosylaminoimidazolecarboxamide formyltransferase / IMP cyclohydrolase: WSQ_05625.
IMP <=> Xanthosine 5'-phosphate. IMP + NAD+ + H2O <=> Xanthosine 5'-phosphate + NADH + H+ (R01130, EC 1.1.1.205). Catalysed by IMP dehydrogenase: WSQ_00430.
Xanthosine 5'-phosphate <=> Xanthosine. Xanthosine 5'-phosphate + H2O <=> Xanthosine + Orthophosphate (R02719, EC 3.1.3.5). Catalysed by 5'/3'-nucleotidase: WSQ_02525.
5-Phosphoribosylamine <=> 5-Phospho-alpha-D-ribose 1-diphosphate. 5-Phosphoribosylamine + Diphosphate + L-Glutamate <=> L-Glutamine + 5-Phospho-alpha-D-ribose 1-diphosphate + H2O (R01072, EC 2.4.2.14). Catalysed by amidophosphoribosyltransferase: WSQ_06080.
Apo-[acyl-carrier protein] <=> Acyl-carrier protein. CoA + Apo-[acyl-carrier protein] <=> Adenosine 3',5'-bisphosphate + Acyl-carrier protein (R01625, EC 2.7.8.7). Catalysed by holo-[acyl-carrier protein] synthase: acpS (WSQ_03070).
N-Acetylornithine <=> N-Acetyl-L-glutamate 5-semialdehyde. N-Acetylornithine + 2-Oxoglutarate <=> N-Acetyl-L-glutamate 5-semialdehyde + L-Glutamate (R02283, EC 2.6.1.11). Catalysed by acetylornithine/N-succinyldiaminopimelate aminotransferase: argD (WSQ_04360).
5-Phosphoribosylamine <=> 5'-Phosphoribosylglycinamide. ATP + 5-Phosphoribosylamine + Glycine <=> ADP + Orthophosphate + 5'-Phosphoribosylglycinamide (R04144, EC 6.3.4.13). Catalysed by phosphoribosylamine---glycine ligase: WSQ_05040.
5'-Phosphoribosylglycinamide <=> 5'-Phosphoribosyl-N-formylglycinamide. 10-Formyltetrahydrofolate + 5'-Phosphoribosylglycinamide <=> Tetrahydrofolate + 5'-Phosphoribosyl-N-formylglycinamide (R04325, EC 2.1.2.2). Catalysed by phosphoribosylglycinamide formyltransferase 1: WSQ_01105.
5'-Phosphoribosyl-N-formylglycinamide <=> 2-(Formamido)-N1-(5'-phosphoribosyl)acetamidine. ATP + 5'-Phosphoribosyl-N-formylglycinamide + L-Glutamine + H2O <=> ADP + Orthophosphate + 2-(Formamido)-N1-(5'-phosphoribosyl)acetamidine + L-Glutamate (R04463, EC 6.3.5.3). Catalysed by phosphoribosylformylglycinamidine synthase subunit PurQ / glutaminase: WSQ_01070; phosphoribosylformylglycinamidine synthase subunit PurSL: WSQ_01020.
2-(Formamido)-N1-(5'-phosphoribosyl)acetamidine <=> Aminoimidazole ribotide. ATP + 2-(Formamido)-N1-(5'-phosphoribosyl)acetamidine <=> ADP + Orthophosphate + Aminoimidazole ribotide (R04208, EC 6.3.3.1). Catalysed by phosphoribosylformylglycinamidine cyclo-ligase: WSQ_00965.
Aminoimidazole ribotide <=> 5-Carboxyamino-1-(5-phospho-D-ribosyl)imidazole. ATP + Aminoimidazole ribotide + HCO3- <=> ADP + Orthophosphate + 5-Carboxyamino-1-(5-phospho-D-ribosyl)imidazole (R07404, EC 6.3.4.18). Catalysed by 5-(carboxyamino)imidazole ribonucleotide synthase: WSQ_05195.
5-Carboxyamino-1-(5-phospho-D-ribosyl)imidazole <=> 1-(5-Phospho-D-ribosyl)-5-amino-4-imidazolecarboxylate (R07405, EC 5.4.99.18). Catalysed by 5-(carboxyamino)imidazole ribonucleotide mutase: purE (WSQ_05980).
1-(5-Phospho-D-ribosyl)-5-amino-4-imidazolecarboxylate <=> 1-(5'-Phosphoribosyl)-5-amino-4-(N-succinocarboxamide)-imidazole. ATP + 1-(5-Phospho-D-ribosyl)-5-amino-4-imidazolecarboxylate + L-Aspartate <=> ADP + Orthophosphate + 1-(5'-Phosphoribosyl)-5-amino-4-(N-succinocarboxamide)-imidazole (R04591, EC 6.3.2.6). Catalysed by phosphoribosylaminoimidazole-succinocarboxamide synthase: WSQ_00595.
1-(5'-Phosphoribosyl)-5-amino-4-(N-succinocarboxamide)-imidazole <=> 1-(5'-Phosphoribosyl)-5-amino-4-imidazolecarboxamide. 1-(5'-Phosphoribosyl)-5-amino-4-(N-succinocarboxamide)-imidazole <=> Fumarate + 1-(5'-Phosphoribosyl)-5-amino-4-imidazolecarboxamide (R04559, EC 4.3.2.2). Catalysed by adenylosuccinate lyase: WSQ_04000.
1-(5'-Phosphoribosyl)-5-amino-4-imidazolecarboxamide <=> 1-(5'-Phosphoribosyl)-5-formamido-4-imidazolecarboxamide. 10-Formyltetrahydrofolate + 1-(5'-Phosphoribosyl)-5-amino-4-imidazolecarboxamide <=> Tetrahydrofolate + 1-(5'-Phosphoribosyl)-5-formamido-4-imidazolecarboxamide (R04560, EC 2.1.2.3). Catalysed by phosphoribosylaminoimidazolecarboxamide formyltransferase / IMP cyclohydrolase: WSQ_05625.
2-Octaprenyl-6-methoxy-1,4-benzoquinone <=> 2-Octaprenyl-3-methyl-6-methoxy-1,4-benzoquinone. 2-Octaprenyl-6-methoxy-1,4-benzoquinone + S-Adenosyl-L-methionine <=> 2-Octaprenyl-3-methyl-6-methoxy-1,4-benzoquinone + S-Adenosyl-L-homocysteine (R04990). Catalysed by demethylmenaquinone methyltransferase / 2-methoxy-6-polyprenyl-1,4-benzoquinol methylase: WSQ_04960.
2-Octaprenyl-3-methyl-5-hydroxy-6-methoxy-1,4-benzoquinone <=> Ubiquinone-8. 2-Octaprenyl-3-methyl-5-hydroxy-6-methoxy-1,4-benzoquinone + S-Adenosyl-L-methionine <=> Ubiquinone-8 + S-Adenosyl-L-homocysteine (R05614, EC 2.1.1.64). Catalysed by 2-polyprenyl-6-hydroxyphenyl methylase / 3-demethylubiquinone-9 3-methyltransferase: WSQ_02875.
Enzyme N6-(dihydrolipoyl)lysine + NAD+ <=> Enzyme N6-(lipoyl)lysine + NADH + H+ (R07618, EC 1.8.1.4). Catalysed by dihydrolipoyl dehydrogenase: WSQ_00310, WSQ_01910.

Other genes on the map:
WSQ_00885: pyruvate, orthophosphate dikinase [K01006; EC 2.7.9.1]
WSQ_01515: phosphate acyltransferase [K03621; EC 2.3.1.274]
WSQ_06110: protoporphyrinogen IX oxidase [K08973; EC 1.3.99.-]

The pathway described above: Biosynthesis of secondary metabolites - Anaplasma phagocytophilum JM
KEGG pathway apha01110
Class: Pathway map
